Pathway: Biosynthesis of various plant secondary metabolites - Burkholderia sp. PAMC 26561
KEGG pathway bum00999
Organism: Burkholderia sp. PAMC 26561 (Prokaryotes > Bacteria > Betaproteobacteria > Burkholderia)
Derived from the reference map by orthology, which does not show that the pathway is active here.
Class: Metabolism > Biosynthesis of other secondary metabolites

## Reactions
  L-Methionine => S-Adenosyl-L-methionine. Orthophosphate + Diphosphate + S-Adenosyl-L-methionine <=> ATP + L-Methionine + H2O (R00177, EC 2.5.1.6). Catalysed by S-adenosylmethionine synthetase: AXG89_06240.
  cis-beta-D-Glucosyl-2-hydroxycinnamate => cis-2-Hydroxycinnamate. cis-beta-D-Glucosyl-2-hydroxycinnamate + H2O <=> cis-2-Hydroxycinnamate + D-Glucose (R04998, EC 3.2.1.21). Catalysed by beta-glucosidase: AXG89_38255; beta-glucosidase: AXG89_15800.
  3-Dehydroshikimate => 3,5-Dehydroshikimate. 3-Dehydroshikimate + NADP+ <=> 3,5-Dehydroshikimate + NADPH + H+ (R12885, EC 1.1.1.25). Catalysed by shikimate dehydrogenase: aroE (AXG89_03175).

## Compounds on the reference map, across all species
S-Adenosyl-L-methionine; Acetyl-CoA; Oxaloacetate; L-Aspartate; L-Methionine; Phosphoenolpyruvate; L-Tryptophan; L-Phenylalanine; L-Tyrosine; Malonyl-CoA; Anthranilate; Agmatine; p-Coumaroyl-CoA; Chorismate; Prephenate; Caffeoyl-CoA; Geranylgeranyl diphosphate; Feruloyl-CoA; trans-Cinnamate; trans,trans-Farnesyl diphosphate; Indole; Shikimate; Coniferyl alcohol; Squalene; Bergaptol; Xanthotoxol; (S)-2,3-Epoxysqualene; 1-O-Galloyl-beta-D-glucose; 3-(2-Hydroxyphenyl)propanoate; Gallate; Scopolin; Bergapten; Scopoletin; trans-2-Hydroxycinnamate; Xanthotoxin; Isopimpinellin; Dihydrocoumarin; 3-Dehydroshikimate; 5-Hydroxyxanthotoxin; Indoleglycerol phosphate; p-Coumaroylagmatine; Pentagalloylglucose; DIMBOA-glucoside; trans-beta-D-Glucosyl-2-hydroxycinnamate; Nicotianamine; (+)-Pinoresinol; cis-2-Hydroxycinnamate; cis-beta-D-Glucosyl-2-hydroxycinnamate; Coumarin; Zeaxanthin; Dronabinol; Cannabidiol; Gramine; Hordatine A; Hordatine B; Crocetin; Crocin; beta-Amyrin; Echinocystic acid; Ginsenoside Rg1; Quillaic acid; Angelicin; Esculetin; Fraxetin; Marmesin; Psoralen; Scoparone; Umbelliferone; Deoxypodophyllotoxin; Dihydroanhydropodorhizol; Lariciresinol; Matairesinol; Cannabidiolic acid; Podophyllotoxin; 3-Hydroxyindolin-2-one; Indolin-2-one; 2'-Deoxymugineic acid; 3''-Deamino-3''-oxonicotianamine; Mugineic acid; 3-Epihydroxymugineic acid; 3-Epihydroxy-2'-deoxymugineic acid; HBOA; DIBOA; DIBOA-glucoside; Picrocrocin; Safranal; Oleanolic acid; trans-Crocetin (beta-D-glucosyl) (beta-D-gentibiosyl) ester; TRIBOA-glucoside; Isoscopoletin; Osthenol; Demethylsuberosin; Secoisolariciresinol; Feruloylagmatine; (+)-Columbianetin; Crocetin dialdehyde; (3S)-3-Hydroxycyclocitral; Dammarenediol-II; beta-D-Glucosyl crocetin; Bis(beta-D-glucosyl) crocetin; beta-D-Gentiobiosyl crocetin; Cannabigerolate; 3,5,7-Trioxododecanoyl-CoA; 2,4-Dihydroxy-6-pentylbenzoate; (-)-Lariciresinol; (-)-Pinoresinol; (+)-Secoisolariciresinol; Ginsenoside Rb1; Protopanaxadiol; Protopanaxatriol; Ginsenoside Rd; Ginsenoside Rg3; Ginsenoside F2; Ginsenoside F1; beta-Citraurin; Bursehernin; (-)-5'-Demethylyatein; Pluviatolide; 6-Hydroxyferuloyl-CoA; 3-(Aminomethyl)indole; (1H-Indol-3-yl)-N-methylmethanamine; Delta9-Tetrahydrocannabinolate; Sideretin; 2,4-Dihydroxycinnamoyl-CoA; Ginsenoside C-K; (20S)-Ginsenoside Rh2; Ginsenoside Rh1; Bergamottin; Epoxybergamottin; 6',7'-Dihydroxybergamottin; 3,5-Dehydroshikimate; 5,8-Dihydroxypsoralen; 8-Hydroxybergapten; 6,7,8-Trihydroxycoumarin; Quillaic acid 3-O-beta-D-glucuronide; Quillaic acid 3-O-beta-D-galactosyl-1,2-beta-D-glucuronide; Quillaic acid 3-O-beta-D-xylosyl-1,3-(beta-D-galactosyl-1,2)-beta-D-glucuronide; Quillaic acid 3-O-alpha-L-rhamnosyl-1,3-(beta-D-galactosyl-1,2)-beta-D-glucuronide; Quillaic acid 3-O-beta-D-xylosyl-1,3-(beta-D-galactosyl-1,2)-beta-D-glucuronide-28-O-beta-D-fucoside; Quillaic acid 3-O-alpha-L-rhamnosyl-1,3-(beta-D-galactosyl-1,2)-beta-D-glucuronide-28-O-beta-D-fucoside; Quillaic acid 3-O-beta-D-xylosyl-1,3-(beta-D-galactosyl-1,2)-beta-D-glucuronide-28-O-alpha-L-rhamnosyl-1,2-beta-D-fucoside; Quillaic acid 3-O-alpha-L-rhamnosyl-1,3-(beta-D-galactosyl-1,2)-beta-D-glucuronide-28-O-alpha-L-rhamnosyl-1,2-beta-D-fucoside; Quillaic acid 3-O-beta-D-xylosyl-1,3-(beta-D-galactosyl-1,2)-beta-D-glucuronide-28-O-beta-D-xylosyl-1,4-alpha-L-rhamnosyl-1,2-beta-D-fucoside; Quillaic acid 3-O-alpha-L-rhamnosyl-1,3-(beta-D-galactosyl-1,2)-beta-D-glucuronide-28-O-beta-D-xylosyl-1,4-alpha-L-rhamnosyl-1,2-beta-D-fucoside; Quillaic acid 3-O-beta-D-xylosyl-1,3-(beta-D-galactosyl-1,2)-beta-D-glucuronide-28-O-beta-D-xylosyl-1,3-beta-D-xylosyl-1,4-alpha-L-rhamnosyl-1,2-beta-D-fucoside; Quillaic acid 3-O-alpha-L-rhamnosyl-1,3-(beta-D-galactosyl-1,2)-beta-D-glucuronide-28-O-beta-D-xylosyl-1,3-beta-D-xylosyl-1,4-alpha-L-rhamnosyl-1,2-beta-D-fucoside; Quillaic acid 3-O-beta-D-xylosyl-1,3-(beta-D-galactosyl-1,2)-beta-D-glucuronide-28-O-beta-D-apiosyl-1,3-beta-D-xylosyl-1,4-alpha-L-rhamnosyl-1,2-beta-D-fucoside; Quillaic acid 3-O-alpha-L-rhamnosyl-1,3-(beta-D-galactosyl-1,2)-beta-D-glucuronide-28-O-beta-D-apiosyl-1,3-beta-D-xylosyl-1,4-alpha-L-rhamnosyl-1,2-beta-D-fucoside; Quillaic acid 3-O-beta-D-xylosyl-1,3-(beta-D-galactosyl-1,2)-beta-D-glucuronide 28-O-beta-D-apiosyl-1,3-beta-D-xylosyl-1,4-(beta-D-glucosyl-1,3)-alpha-L-rhamnosyl-1,2-(alpha-L-rhamnosyl-1,3)-4-O-acetyl-beta-D-fucoside

## Related pathways
  Glycolysis / Gluconeogenesis; Citrate cycle (TCA cycle); Cysteine and methionine metabolism; Phenylalanine, tyrosine and tryptophan biosynthesis; Terpenoid backbone biosynthesis
